JX_bin_15_pep (JianfengLiu1/Biohydrogen_GEMs_iMeta): Pyrimidine metabolism
Organism: an organism or community that the file does not name
18 reactions and 5 genes.
The model file names no subsystems; reactions are grouped by the subsystem or pathway that their identifiers have in BiGG, VMH, KEGG or MetaCyc, so a group may be only a fragment of its pathway.

- N-Carbamoyl-beta-alanine + H2O + 2 H+ => Beta-Alanine + CO2 + Ammonium in the cytosol. Beta-ureidopropionase (EC 3.5.1.6), encoded by JX_bin_15_GM001023. Rhea 11184, 11185; KEGG R00905; MetaNetX MNXR96347.
- DATP + Uridine => DADP + H+ + UMP in the cytosol. DATP:uridine 5'-phosphotransferase (EC 2.7.1.48), encoded by JX_bin_15_GM001093. KEGG R01549; MetaNetX MNXR97177.
- DCMP + H2O + H+ => DUMP + Ammonium in the cytosol. DCMP deaminase (EC 3.5.4.12), encoded by JX_bin_15_GM000489. Rhea 22924, 22925; KEGG R01663; MetaNetX MNXR97185.
- DCTP + Uridine => DCDP + H+ + UMP in the cytosol. DCTP:uridine 5'-phosphotransferase (EC 2.7.1.48), encoded by JX_bin_15_GM001093. KEGG R02327; MetaNetX MNXR97206.
- DGTP + Uridine => DGDP + H+ + UMP in the cytosol. DGTP:uridine 5'-phosphotransferase (EC 2.7.1.48), encoded by JX_bin_15_GM001093. KEGG R01880; MetaNetX MNXR97351.
- DTTP + Uridine => DTDP + H+ + UMP in the cytosol. DTTP:uridine 5'-phosphotransferase (EC 2.7.1.48), encoded by JX_bin_15_GM001093. KEGG R02097; MetaNetX MNXR97811.
- DUTP + Uridine => DUDP + H+ + UMP in the cytosol. DUTP:uridine 5'-phosphotransferase (EC 2.7.1.48), encoded by JX_bin_15_GM001093. KEGG R02332; MetaNetX MNXR97823.
- Cytidine + DUTP <=> CMP + DUDP + H+ in the cytosol. DUTP:cytidine 5'-phosphotransferase (EC 2.7.1.48), encoded by JX_bin_15_GM001093. KEGG R02372; MetaNetX MNXR97821.
- Cytosine + Alpha-D-Ribose 1-phosphate <=> Cytidine + Phosphate in the cytosol. Pyrimidine-nucleoside phosphorylase (cytosine) (EC 2.4.2.2), encoded by JX_bin_15_GM000407. KEGG R02296; MetaNetX MNXR103376.
- Cytidine + DATP => CMP + DADP + H+ in the cytosol. DATP:cytidine 5'-phosphotransferase (EC 2.7.1.48), encoded by JX_bin_15_GM001093. KEGG R01548; MetaNetX MNXR97172.
- Cytidine + DCTP => CMP + DCDP + H+ in the cytosol. DCTP:cytidine 5'-phosphotransferase (EC 2.7.1.48), encoded by JX_bin_15_GM001093. KEGG R02371; MetaNetX MNXR97200.
- Cytidine + DGTP => CMP + DGDP + H+ in the cytosol. DGTP:cytidine 5'-phosphotransferase (EC 2.7.1.48), encoded by JX_bin_15_GM001093. KEGG R02091; MetaNetX MNXR97326.
- Cytidine + DTTP => CMP + DTDP + H+ in the cytosol. DTTP:cytidine 5'-phosphotransferase (EC 2.7.1.48), encoded by JX_bin_15_GM001093. KEGG R02096; MetaNetX MNXR97808.
- Cytidine + ITP => CMP + H+ + IDP in the cytosol. ITP:cytidine 5'-phosphotransferase (EC 2.7.1.48), encoded by JX_bin_15_GM001093. KEGG R00962; MetaNetX MNXR100885.
- H+ + IDP + Phosphoenolpyruvate => ITP + Pyruvate in the cytosol. Pyruvate kinase(5) (EC 2.7.1.40), encoded by JX_bin_15_GM000889. KEGG R00724; MetaNetX MNXR103374.
- ITP + Uridine => H+ + IDP + UMP in the cytosol. Uridine kinase (ITP:Uridine) (EC 2.7.1.48), encoded by JX_bin_15_GM001093. KEGG R00970; MetaNetX MNXR105164.
- Cytidine + UTP => CMP + H+ + UDP in the cytosol. UTP:cytidine 5'-phosphotransferase (EC 2.7.1.48), encoded by JX_bin_15_GM001093. KEGG R00516; MetaNetX MNXR105173.
- Uridine + UTP => H+ + UDP + UMP in the cytosol. UTP:uridine 5'-phosphotransferase (EC 2.7.1.48), encoded by JX_bin_15_GM001093. KEGG R00967; MetaNetX MNXR105177.

Genes: JX_bin_15_GM001023, JX_bin_15_GM001093, JX_bin_15_GM000489, JX_bin_15_GM000889, JX_bin_15_GM000407